AGORA2 Streptococcus agalactiae FSL C1 487: Reactions with no subsystem
Organism: Streptococcus agalactiae FSL C1 487
14 reactions and 18 genes.

- ADP [cytosol] + 4 H+ [extracellular space] + phosphate [cytosol] => ATP [cytosol] + H2O [cytosol] + 3 H+ [cytosol]. ATP synthase (four protons for one ATP) (EC 3.6.3.14), encoded by SAG0007_RS122090 and unknown gene and SAG0007_RS122095 and SAG0007_RS122100 and (QOR44_RS04140 or SAG0007_RS122080) and unknown genes and SAG0007_RS122085.
- 2 H+ [cytosol] + 0.5 O2 [cytosol] + Ubiquinol-8 [cytosol] => H2O [cytosol] + 2 H+ [extracellular space] + Ubiquinone-8 [cytosol]. cytochrome oxidase bd (ubiquinol-8: 2 protons) (EC 1.10.3.14), encoded by 1154771.3.1934_19.peg or 1154771.3.1935.peg.
- H+ + NADH + Riboflavin => NAD+ + Reduced riboflavin in the cytosol. flavin reductase (NAD) (EC 1.5.1.36, 1.5.1.41), encoded by SAG0007_RS120485.
- Reduced ferredoxin + NADP+ <=> Oxidized ferredoxin + H+ + NADPH in the cytosol. ferredoxin oxidoreductase (EC 1.18.1.2), encoded by WP_001044155.1.
- Hydrogen [cytosol] + 2 H+ [cytosol] + Ubiquinone-8 [cytosol] => 2 H+ [extracellular space] + Ubiquinol-8 [cytosol]. hydrogenase (ubiquinone-8: 2 protons) (EC 1.12.99.6), encoded by unknown genes and (WP_000151500.1 or SAG0007_RS113620) and unknown genes.
- H+ + NADH + Ubiquinone-8 => NAD+ + Ubiquinol-8 in the cytosol. NADH dehydrogenase (ubiquinone-8 ) (EC 1.6.5.3), encoded by SAG0007_RS121970 or QOR44_RS08480 or QOR44_RS02615 or SAG0007_RS113615.
- 4.5 H+ [cytosol] + NADH [cytosol] + Ubiquinone-8 [cytosol] => 3.5 H+ [extracellular space] + NAD+ [cytosol] + Ubiquinol-8 [cytosol]. NADH dehydrogenase (ubiquinone-8 & 3.5 protons) (EC 1.6.5.3), encoded by nox.
- 2-Demethylmenaquinone 8 [cytosol] + 3.8 H+ [cytosol] + NADH [cytosol] => 2-Demethylmenaquinol 8 [cytosol] + 2.8 H+ [extracellular space] + NAD+ [cytosol]. NADH dehydrogenase (demethylmenaquinone-8 & 2.8 protons) (EC 1.6.5.3), encoded by nox.
- 2-Demethylmenaquinone 8 + H+ + NADH => 2-Demethylmenaquinol 8 + NAD+ in the cytosol. NADH dehydrogenase (demethylmenaquinone-8 & 0 protons) (EC 1.6.5.3), encoded by QOR44_RS02615 or SAG0007_RS113615 or SAG0007_RS121970 or QOR44_RS08480.
- Glycerol 3-phosphate + Chinone <=> Dihydroxyacetone phosphate + Hydroquinone in the cytosol. sn-glycerol 3-phosphate:quinone oxidoreductase, encoded by WP_000166109.1.
- 2 H+ [cytosol] + Menaquinol 8 [cytosol] + 0.5 O2 [cytosol] => H2O [cytosol] + 2 H+ [extracellular space] + Menaquinone 8 [cytosol]. cytochrome oxidase bd (menaquinol-8: 2 protons) (EC 1.10.3.12), encoded by 1154771.3.1934_19.peg or 1154771.3.1935.peg.
- H+ + Menaquinone 8 + NADH => Menaquinol 8 + NAD+ in the cytosol. NADH dehydrogenase (menaquinone-8 & 0 protons) (EC 1.6.5.3), encoded by SAG0007_RS121970 or QOR44_RS08480 or SAG0007_RS113615 or QOR44_RS02615.
- 3 H+ [cytosol] + Menaquinone 8 [cytosol] + NADH [cytosol] => 2 H+ [extracellular space] + Menaquinol 8 [cytosol] + NAD+ [cytosol]. NADH dehydrogenase (menaquinone-8 & 2 protons) (EC 1.6.5.3), encoded by nox.
- 0.0079397 10-Formyltetrahydrofolate + 0.0079397 2-Demethylmenaquinone 8 + 0.0079397 5-Methyltetrahydrofolate + 0.0079397 acyl carrier protein + 0.0018061 Peptidoglycan polymer (n subunits) + 0.0079397 Adenosylcobalamin + 0.0018061 Anteisoheptadecanoyllipoteichoic acid (n=24), linked, unsubstituted + 0.0018061 Anteisoheptadecanoyllipoteichoic acid (n=24), linked, N-acetyl-D-glucosamine + 0.0018061 Anteisoheptadecanoyllipoteichoic acid (n=24), linked, D-alanine substituted + 0.0018061 Anteisoheptadecanoyllipoteichoic acid (n=24), linked, glucose substituted + 0.26756 L-alanine + 0.0079397 S-Adenosyl-L-methionine + 0.1934 L-arginine + 0.14833 L-asparagine + 0.14833 L-aspartate + 41.2914 ATP + 0.0079397 calcium(2+) + 0.0079397 Chloride + 0.0085871 cardiolipin (tetraoctadecanoyl, n-C18:0) + 0.0085871 cardiolipin (14-methyl-hexadecanoyl, anteiso-C17) + 0.0085871 cardiolipin (15-methyl-hexadecanoyl, iso-C17) + 0.0079397 CoA + 0.0079397 Co2+ + 0.026124 CTP + 0.0079397 Cu2+ + 0.056954 L-cysteine + 0.017336 dATP + 0.0095415 dCTP + 0.0095415 dGTP + DNA replication + 0.017336 dTTP + 0.0079397 FAD + 0.0079397 Fe2+ + 0.0079397 Fe3+ + 0.261 L-glutamine + 0.261 L-glutamate + 0.40933 Glycine + 0.0018061 glycerol teichoic acid (n=45), linked, unsubstituted + 0.0018061 glycerol teichoic acid (n=45), linked, D-ala substituted + 0.0018061 glycerol teichoic acid (n=45), linked, glucose substituted + 0.0079397 Reduced glutathione + 0.042403 GTP + 41.257 H+ + 0.081948 L-histidine + 0.0018061 Isoheptadecanoyllipoteichoic acid (n=24), linked, unsubstituted + 0.0018061 Isoheptadecanoyllipoteichoic acid (n=24), linked, N-acetyl-D-glucosamine + 0.0018061 Isoheptadecanoyllipoteichoic acid (n=24), linked, D-alanine substituted + 0.0018061 Isoheptadecanoyllipoteichoic acid (n=24), linked, glucose substituted + 0.27043 L-isoleucine + 0.0079397 potassium + 0.34746 L-leucine + 0.3237 L-lysine + 0.1135 L-methionine + 0.0079397 magnesium + 0.0079397 Mn2+ + 0.0079397 Menaquinone 8 + 0.0079397 NAD+ + 0.0079397 NADP+ + 0.0085871 phosphatidylethanolamine (dioctadecanoyl, n-C18:0) + 0.0085871 Phosphatidylethanolamine (14-methyl-hexadecanoyl, anteiso-C17) + 0.0085871 Phosphatidylethanolamine (15-methyl-hexadecanoyl, iso-C17) + 0.0085871 Phosphatidylglycerol (dioctadecanoyl, n-C18:0) + 0.0085871 Phosphatidylglycerol (14-methyl-hexadecanoyl, anteiso-C17) + 0.0085871 Phosphatidylglycerol (15-methyl-hexadecanoyl, iso-C17) + 0.17619 L-phenylalanine + 0.0079397 Protoheme + 0.16103 L-proline + Protein biosynthesis + 0.0079397 Putrescine + 0.0079397 Pyridoxal 5-phosphate + 0.0079397 Ubiquinone-8 + 0.0079397 Riboflavin + RNA transcription + 0.21675 L-serine + 0.0079397 Siroheme + 0.0079397 sulfate + 0.0079397 Spermidine + 0.0018061 Stearoyllipoteichoic acid (n=24), linked, unsubstituted + 0.0018061 Stearoyllipoteichoic acid (n=24), linked, N-acetyl-D-glucosamine + 0.0018061 Stearoyllipoteichoic acid (n=24), linked, D-alanine substituted + 0.0018061 Stearoyllipoteichoic acid (n=24), linked, glucose substituted + 0.0018061 minor teichoic acid (acetylgalactosamine glucose phosphate, n=30) + 0.0079397 5,6,7,8-Tetrahydrofolate + 0.0079397 Thiamine diphosphate + 0.18684 L-threonine + 0.054496 L-tryptophan + 0.11104 L-tyrosine + 0.0018061 Undecaprenyl diphosphate + 0.028225 UTP + 0.30772 L-valine + 0.0079397 Zinc => 0.0072242 Peptidoglycan polymer (n-1 subunits) + 41.257 ADP + 0.0079397 apoprotein + Produced biomass + 0.0079397 Cobinamide + 0.0079397 5,6-Dimethylbenzimidazole + 45.354 H2O + 41.2491 phosphate + 0.1849 Diphosphate in the cytosol. bio1, no gene assigned.

Genes: SAG0007_RS122090, SAG0007_RS122095, SAG0007_RS122100, QOR44_RS04140, SAG0007_RS122080, SAG0007_RS122085, 1154771.3.1934_19.peg, 1154771.3.1935.peg, SAG0007_RS120485, WP_001044155.1, WP_000151500.1, SAG0007_RS113620, SAG0007_RS121970, QOR44_RS08480, SAG0007_RS113615, QOR44_RS02615, nox, WP_000166109.1